Cardiolipin Biosynthesis CL(22:6(4Z,7Z,10Z,13Z,16Z,19Z)/14:0/18:0/22:6(4Z,7Z,10Z,13Z,16Z,19Z)) (SMP0308715)

Organism: Mus musculus
Category: Metabolite Pathway / Metabolic

Description
Cardiolipin (CL) is an important component of the inner mitochondrial membrane where it constitutes about 20% of the total lipid composition. It is essential for the optimal function of numerous enzymes that are involved in mitochondrial energy metabolism (Wikipedia). Cardiolipin biosynthesis occurs mainly in the mitochondria, but there also exists an alternative synthesis route for CDP-diacylglycerol that takes place in the endoplasmic reticulum. This second route may supplement this pathway. All membrane-localized enzymes are coloured dark green in the image. First, dihydroxyacetone phosphate (or glycerone phosphate) from glycolysis is used by the cytosolic enzyme glycerol-3-phosphate dehydrogenase [NAD(+)] to synthesize sn-glycerol 3-phosphate. Second, the mitochondrial outer membrane enzyme glycerol-3-phosphate acyltransferase esterifies an acyl-group to the sn-1 position of sn-glycerol 3-phosphate to form 1-acyl-sn-glycerol 3-phosphate (lysophosphatidic acid or LPA). Third, the enzyme 1-acyl-sn-glycerol-3-phosphate acyltransferase converts LPA into phosphatidic acid (PA or 1,2-diacyl-sn-glycerol 3-phosphate) by esterifying an acyl-group to the sn-2 position of the glycerol backbone. PA is then transferred to the inner mitochondrial membrane to continue cardiolipin synthesis. Fourth, magnesium-dependent phosphatidate cytidylyltransferase catalyzes the conversion of PA into CDP-diacylglycerol. Fifth, CDP-diacylglycerol--glycerol-3-phosphate 3-phosphatidyltransferase synthesizes phosphatidylglycerophosphate (PGP). Sixth, phosphatidylglycerophosphatase and protein-tyrosine phosphatase dephosphorylates PGP to form phosphatidylglycerol (PG). Last, cardiolipin synthase catalyzes the synthesis of cardiolipin by transferring a phosphatidyl group from a second CDP-diacylglycerol to PG. It requires a divalent metal cation cofactor.

References
PMID 3027100, PMID 3755721, PMID 3015943, PMID 1721057, PMID 16682971, PMID 16141072